Glutamate metabolism in Enterococcus faecalis B3336
Subsystem of AGORA2 Enterococcus faecalis B3336, a genome-scale metabolic model of Enterococcus faecalis B3336, version 2.01. It holds 5 reactions and 5 genes.

reaction | equation | compartment | EC | gene rule | PMID
glutamate racemase | D-Glutamate <=> L-glutamate | cytosol | 5.1.1.3 | 1157398.3.1091.peg | -
L-Alanine Transaminase | 2-Oxoglutarate + L-alanine <=> L-glutamate + Pyruvate | cytosol | 2.6.1.2 | 1157398.3.1276.peg | -
Glutamine Synthetase | ATP + L-glutamate + Ammonium => ADP + L-glutamine + H+ + phosphate | cytosol | 6.3.1.2 | 1157398.3.2024_18.peg | -
L-Glutamate:NADP+ oxidoreductase (transaminating) | 2 L-glutamate + NADP+ <=> 2-Oxoglutarate + L-glutamine + H+ + NADPH | cytosol | 1.4.1.13 | unknown gene and (SQ3_RS17460 or SQ3_RS17560) | -
1-pyrroline-5-carboxylate dehydrogenase | 1-Pyrroline-5-carboxylate + 2 H2O + NAD+ => L-glutamate + H+ + NADH | cytosol | 1.5.1.12 | - | -

Genes: 1157398.3.1276.peg, 1157398.3.2024_18.peg, SQ3_RS17460, SQ3_RS17560, 1157398.3.1091.peg